Citric Acid Cycle in an organism or community that the file does not name
Subsystem of Lplantarum.tcds.top4.gramPosN.cim8.manual (NoraBeier/cAAMsGEMs_of_SIHUMIx), a genome-scale metabolic model of an organism or community that the file does not name. It holds 6 reactions and 8 genes.
The model file names no subsystems; reactions are grouped by the subsystem or pathway that their identifiers have in BiGG, VMH, KEGG or MetaCyc, so a group may be only a fragment of its pathway.

reaction | equation | compartment | EC | gene rule | PMID
AKGDH: 2-Oxogluterate dehydrogenase | 2-Oxoglutarate + CoA + NAD+ → CO2 + NADH + Succinyl-CoA | cytosol | 1.2.1.52, 1.2.4.2, 1.8.1.4, 2.3.1.61 | lcl_CP039121_1_prot_QMW83327_1_1864 | -
SUCOAS: Succinyl-CoA synthetase (ADP-forming) | ATP + CoA + Succinate ⇌ ADP + Phosphate + Succinyl-CoA | cytosol | 6.2.1.5 | - | -
CITL: Citrate lyase | Citrate → Acetate + Oxaloacetate | cytosol | 4.1.3.6 | lcl_CP039121_1_prot_QMW83624_1_2182 or lcl_CP039121_1_prot_QMW83625_1_2183 or lcl_CP039121_1_prot_QMW83626_1_2184 or (lcl_CP039121_1_prot_QMW83624_1_2182 and lcl_CP039121_1_prot_QMW83625_1_2183) or (lcl_CP039121_1_prot_QMW83624_1_2182 and lcl_CP039121_1_prot_QMW83626_1_2184) or (lcl_CP039121_1_prot_QMW83625_1_2183 and lcl_CP039121_1_prot_QMW83626_1_2184) or (lcl_CP039121_1_prot_QMW83624_1_2182 and lcl_CP039121_1_prot_QMW83625_1_2183 and lcl_CP039121_1_prot_QMW83626_1_2184) | -
MDH: Malate dehydrogenase | L-Malate + NAD+ ⇌ H+ + NADH + Oxaloacetate | cytosol | 1.1.1.299, 1.1.1.37 | lcl_CP039121_1_prot_QMW81983_1_434 or lcl_CP039121_1_prot_QMW82626_1_1126 | -
FUM: Fumarase | Fumarate + H2O ⇌ L-Malate | cytosol | 4.2.1.2 | lcl_CP039121_1_prot_QMW83621_1_2177 | -
SUCD1: Succinate dehydrogenase | FADH2 + Fumarate → FAD + Succinate | cytosol | 1.3.5.1 | lcl_CP039121_1_prot_QMW84408_1_3015 | -